AGORA2 Escherichia coli 96 0932: Flavonoid, isoflavonoid, and polyphenol metabolism
Organism: Escherichia coli 96 0932
24 reactions and 21 genes.

- S-Adenosyl-L-methionine + zymosterol <-> S-Adenosyl-L-homocysteine + Fecosterol + H+ in the cytosol. S-Adenosyl-L-methionine:zymosterol C-methyltransferase, encoded by WP_000816232.1 or EC960932_RS07450.
- S-Adenosyl-L-methionine + Cycloartenol <-> 24-Methylenecycloartanol + S-Adenosyl-L-homocysteine + H+ in the cytosol. S-Adenosyl-L-methionine: Cycloartenol Methyltransferase, encoded by WP_000816232.1 or EC960932_RS07450.
- Protein N6,N6-dimethyl-L-lysine + S-Adenosyl-L-methionine <-> Protein N6,N6,N6-trimethyl-L-lysine + S-Adenosyl-L-homocysteine in the cytosol. S-Adenosyl-L-methionine:cytochrome-c-L-lysine N6-methyltransferase, encoded by EC960932_RS10200.
- S-Adenosyl-L-methionine + Calmodulin L-lysine <-> S-Adenosyl-L-homocysteine + Calmodulin N6-methyl-L-lysine + H+ in the cytosol. S-Adenosyl-L-methionine:calmodulin-L-lysine N6-methyltransferase, encoded by EC960932_RS10200.
- 16-Methoxy-2,3-dihydro-3-hydroxytabersonine + S-Adenosyl-L-methionine <-> S-Adenosyl-L-homocysteine + Deacetoxyvindoline + H+ in the cytosol. S-adenosyl-L-methionine:16-methoxy-2,3-dihydro-3-hydroxytabersonine N-methyltransferase, encoded by WP_000805473.1 or EC960932_RS22770.
- S-Adenosyl-L-methionine + Apigenin <-> Acacetin + S-Adenosyl-L-homocysteine + H+ in the cytosol. S-Adenosyl-L-methionine:5,7,4-trihydroxyflavone 4-O-methyltransferase, encoded by EC960932_RS13855 or WP_000098902.1.
- Caffeoyl-CoA + Pelargonidin 3,5-di-beta-D-glucoside <-> CoA + H+ + Pelargonidin 3-glucoside 5-caffeoylglucoside in the cytosol. hydroxycinnamoyl-CoA:anthocyanidin 3,5-diglucoside 5-O-glucoside-6-O-hydroxycinnamoyltransferase, encoded by EC960932_RS02785.
- Caffeoyl-CoA + Delphinidin 3,5-diglucoside <-> CoA + Delphinidin 3-glucoside 5-caffoyl-glucoside + H+ in the cytosol. hydroxycinnamoyl-CoA:anthocyanidin 3,5-diglucoside 5-O-glucoside-6-O-hydroxycinnamoyltransferase, encoded by EC960932_RS02785.
- 4-coumaroyl-CoA(4-) + Pelargonidin 3,5-di-beta-D-glucoside <-> Pelargonidin 3-O-beta-D-glucoside 5-O-(6-coumaroyl-beta-D-glucoside) + CoA in the cytosol. hydroxycinnamoyl-CoA:anthocyanidin 3,5-diglucoside 5-O-glucoside-6-O-hydroxycinnamoyltransferase, encoded by EC960932_RS02785.
- 4-coumaroyl-CoA(4-) + Delphinidin 3,5-diglucoside <-> Delphinidin 3-O-beta-D-glucoside 5-O-(6-coumaroyl-beta-D-glucoside) + CoA in the cytosol. hydroxycinnamoyl-CoA:anthocyanidin 3,5-diglucoside 5-O-glucoside-6-O-hydroxycinnamoyltransferase, encoded by EC960932_RS02785.
- Caffeoyl-CoA + Cyanin <-> Cyanidin 3-glucoside 5-caffeoylglucoside + CoA + H+ in the cytosol. hydroxycinnamoyl-CoA:anthocyanidin 3,5-diglucoside 5-O-glucoside-6-O-hydroxycinnamoyltransferase, encoded by EC960932_RS02785.
- 4-coumaroyl-CoA(4-) + Cyanin <-> Cyanidin 3-O-beta-D-glucoside 5-O-(6-coumaroyl-beta-D-glucoside) + CoA in the cytosol. hydroxycinnamoyl-CoA:anthocyanidin 3,5-diglucoside 5-O-glucoside-6-O-hydroxycinnamoyltransferase, encoded by EC960932_RS02785.
- Kievitone hydrate <-> H2O + Kievitone in the cytosol. Kievitone-hydrate hydro-lyase, encoded by EC960932_RS15690.
- 4-Methylumbelliferyl acetate + H2O <-> Acetate + H+ + Hymecromone in the cytosol. 4-Methylumbelliferyl-acetate acylhydrolase, encoded by WP_000801803.1 or EC960932_RS20720.
- anthranilate + Malonyl-CoA <-> CoA + N-Malonylanthranilate in the cytosol. Malonyl-CoA:anthranilate N-malonyltransferase, encoded by EC960932_RS22630 or WP_001186649.1.
- NAD+ + (R)-Mandelate <-> Benzoylformate + H+ + NADH in the cytosol. (R)-mandelate:NAD+ 2-oxidoreductase, encoded by EC960932_RS04600 or WP_000799956.1.
- H+ + Orsellinate <-> CO2 + Orcinol in the cytosol. Orsellinate carboxy-lyase, encoded by WP_000863205.1.
- O2 + Quercetin <-> 2-Protocatechoylphloroglucinolcarboxylate + carbon monoxide in the cytosol. quercetin:oxygen 2,3-oxidoreductase (decyclizing), encoded by WP_000639806.1.
- H2O + NAD+ + (R)-(+)-Citronellal <-> Citronellate + 2 H+ + NADH in the cytosol. (R)-(+)-Citronellal:NAD+ Oxidoreductase, encoded by WP_000799956.1 or EC960932_RS04600.
- H2O + NAD+ + (S)-3,7-Dimethyloct-6-enal <-> Citronellate + 2 H+ + NADH in the cytosol. (S)-(-)-Citronellal:NAD+ Oxidoreductase, encoded by EC960932_RS04600 or WP_000799956.1.
- NADP+ + Thiomorpholine 3-carboxylate <-> 3,4-Dehydrothiomorpholine-3-carboxylate + H+ + NADPH in the cytosol. thiomorpholine-3-carboxylate:NADP+ 5,6-oxidoreductase, encoded by EC960932_RS10945 or WP_001028095.1.
- NAD+ + Thiomorpholine 3-carboxylate <-> 3,4-Dehydrothiomorpholine-3-carboxylate + H+ + NADH in the cytosol. thiomorpholine-3-carboxylate:NAD+ 5,6-oxidoreductase, encoded by EC960932_RS10945 or WP_001028095.1.
- Violaxanthin <-> Neoxanthin in the cytosol. violaxanthin-neoxanthin isomerase (epoxide-opening), encoded by EC960932_RS23440 or EC960932_RS19450.
- 9-cis-Neoxanthin <-> 9-cis-Violaxanthin in the cytosol. violaxanthin-neoxanthin isomerase (epoxide-opening), encoded by EC960932_RS23440 or EC960932_RS19450.